Pathway: RNA degradation - Acidovorax carolinensis P3
KEGG pathway acis03018
Organism: Acidovorax carolinensis P3 (Prokaryotes > Bacteria > Betaproteobacteria > Acidovorax)
Genes are placed on KEGG's reference pathway by orthology. The organism may not use every step.
Class: Genetic Information Processing > Folding, sorting and degradation

The correct processing, quality control and turnover of cellular RNA molecules are critical to many aspects in the expression of genetic information. In eukaryotes, two major pathways of mRNA decay exist and both pathways are initiated by poly(A) shortening of the mRNA. In the 5' to 3' pathway, this is followed by decapping which then permits the 5' to 3' exonucleolytic degradation of transcripts. In the 3' to 5' pathway, the exosome, a large multisubunit complex, plays a key role. The exosome exists in archaeal cells, too. In bacteria, endoribonuclease E, a key enzyme involved in RNA decay and processing, organizes a protein complex called degradosome. RNase E or R interacts with the phosphate-dependent exoribonuclease polynucleotide phosphorylase, DEAD-box helicases, and additional factors in the RNA-degrading complex.

## Genes
- CBP35_03525: RNA pyrophosphohydrolase [K08311; EC 3.6.1.-]
- CBP35_04975: polyribonucleotide nucleotidyltransferase [K00962; EC 2.7.7.8]
- CBP35_10525: RNA helicase [K11927; EC 5.6.2.7]
- CBP35_13820: ATP-dependent RNA helicase [K11927; EC 5.6.2.7]
- CBP35_05875: ribonuclease R [K12573; EC 3.1.13.1]
- CBP35_04735: molecular chaperone DnaK [K04043]
- CBP35_15190: chaperonin GroL [K04077; EC 5.6.1.7]
- CBP35_05650: RNA chaperone Hfq [K03666]
- CBP35_06050: polyphosphate kinase 1 [K00937; EC 2.7.4.1]
- CBP35_02830: polyphosphate kinase 2 [K22468; EC 2.7.4.34]
- CBP35_11245: polyphosphate kinase 2 [K22468; EC 2.7.4.34]
- CBP35_13615: poly(A) polymerase [K00970; EC 2.7.7.19]
